One subsystem of Clostridium asparagiforme DSM 15981 (cgj-tang/MAMBO_MCMC_run), a genome-scale metabolic model of [Clostridium] asparagiforme DSM 15981: 12 reactions and 8 genes.
The model file names no subsystems; reactions are grouped by the subsystem or pathway that their identifiers have in BiGG, VMH, KEGG or MetaCyc, so a group may be only a fragment of its pathway.

reaction | equation | compartment | EC | gene rule | PMID
Meso-diaminopimelate D-dehydrogenase | meso-2,6-Diaminoheptanedioate + H2O + NADP+ ⇌ H+ + L-2-Amino-6-oxopimelate + NADPH + Ammonium | cytosol | 1.4.1.16 | 518636.5.peg.2720 | -
dihydrofolate reductase | 7,8-Dihydrofolate + NADP+ ⇌ Folate + NADPH | cytosol | 1.5.1.3 | 0000000.0.peg.1443 or 0000000.0.peg.4822 | -
TetrahydrofolateL-glutamate gamma-ligase (ADP-forming) | ATP + L-glutamate(1-) + 5,6,7,8-Tetrahydrofolate → ADP + H+ + phosphate + Tetrahydrofolyl-[Glu](2) | cytosol | 6.3.2.17 | 0000000.0.peg.4803 | -
5-formethyltetrahydrofolate cyclo-ligase | 5-formyltetrahydrofolate(2-) + ATP → ADP + 5,10-Methenyltetrahydrofolate + phosphate | cytosol | 6.3.3.2 | 0000000.0.peg.4725 | -
methenyltetrahydrofolate cyclohydrolase | H2O + 5,10-Methenyltetrahydrofolate ⇌ 10-Formyltetrahydrofolate + H+ | cytosol | 3.5.4.9 | 0000000.0.peg.3474 or 0000000.0.peg.4433 | -
folylpolyglutamate synthetase (10fthf) | 10-Formyltetrahydrofolate + ATP + 4 L-glutamate(1-) → 10-formyltetrahydrofolate-[Glu](5) + ADP + 3 H2O + H+ + phosphate | cytosol | 6.3.2.17 | 0000000.0.peg.4803 | -
methylenetetrahydrofolate dehydrogenase (NADP) | 5,10-Methylenetetrahydrofolate + NADP+ ⇌ 5,10-Methenyltetrahydrofolate + NADPH | cytosol | 1.5.1.5 | 0000000.0.peg.3474 | -
methylenetetrahydrofolate dehydrogenase (NAD) | 5,10-Methylenetetrahydrofolate + NAD+ ⇌ 5,10-Methenyltetrahydrofolate + NADH | cytosol | 1.5.1.5 | - | -
Formate-tetrahydrofolate ligase | ATP + Formate + 5,6,7,8-Tetrahydrofolate → 10-Formyltetrahydrofolate + ADP + phosphate | cytosol | 6.3.2.17 | 0000000.0.peg.4433 | -
Glycine Cleavage System | Glycine + NAD+ + 5,6,7,8-Tetrahydrofolate → CO2 + 5,10-Methylenetetrahydrofolate + NADH + Ammonium | cytosol | 2.1.2.10 | - | -
methylenetetrahydrofolate reductase NADPH2 | 5-Methyltetrahydrofolate + NADP+ ⇌ 2 H+ + 5,10-Methylenetetrahydrofolate + NADPH | cytosol | 1.5.1.20 | 0000000.0.peg.3004 | -
5-methyltetrahydrofolate:NAD+ oxidoreductase One carbon pool by folate / Methane metabolism EC:1.5.1.20 | 5-Methyltetrahydrofolate + NAD+ ⇌ 2 H+ + 5,10-Methylenetetrahydrofolate + NADH | cytosol | 1.5.1.20 | 0000000.0.peg.3004 | -

Subsystem: Folate Metabolism